Cardiolipin Biosynthesis CL(i-13:0/16:0/17:0/19:0) (SMP0686512)

Organism: Rattus norvegicus
Category: Metabolite Pathway / Metabolic
Propagated by homology from SMP0235410

Summary
Cardiolipin (CL) is an important component of the inner mitochondrial membrane where it constitutes about 20% of the total lipid composition. It is essential for the optimal function of numerous enzymes that are involved in mitochondrial energy metabolism (Wikipedia). Cardiolipin biosynthesis occurs mainly in the mitochondria, but there also exists an alternative synthesis route for CDP-diacylglycerol that takes place in the endoplasmic reticulum. This second route may supplement this pathway. All membrane-localized enzymes are coloured dark green in the image. First, dihydroxyacetone phosphate (or glycerone phosphate) from glycolysis is used by the cytosolic enzyme glycerol-3-phosphate dehydrogenase [NAD(+)] to synthesize sn-glycerol 3-phosphate. Second, the mitochondrial outer membrane enzyme glycerol-3-phosphate acyltransferase esterifies an acyl-group to the sn-1 position of sn-glycerol 3-phosphate to form 1-acyl-sn-glycerol 3-phosphate (lysophosphatidic acid or LPA). Third, the enzyme 1-acyl-sn-glycerol-3-phosphate acyltransferase converts LPA into phosphatidic acid (PA or 1,2-diacyl-sn-glycerol 3-phosphate) by esterifying an acyl-group to the sn-2 position of the glycerol backbone. PA is then transferred to the inner mitochondrial membrane to continue cardiolipin synthesis. Fourth, magnesium-dependent phosphatidate cytidylyltransferase catalyzes the conversion of PA into CDP-diacylglycerol. Fifth, CDP-diacylglycerol--glycerol-3-phosphate 3-phosphatidyltransferase synthesizes phosphatidylglycerophosphate (PGP). Sixth, phosphatidylglycerophosphatase and protein-tyrosine phosphatase dephosphorylates PGP to form phosphatidylglycerol (PG). Last, cardiolipin synthase catalyzes the synthesis of cardiolipin by transferring a phosphatidyl group from a second CDP-diacylglycerol to PG. It requires a divalent metal cation cofactor.

References
PMID 15057822, PMID 22673903, PMID 15489334, PMID 15632090